CDP-diacylglycerol biosynthesis I in an organism or community that the file does not name
Subsystem of filtered-Reactions.tbl (DriesClose/Validation-PaRMMoSaHN), a genome-scale metabolic model of an organism or community that the file does not name. It holds 17 reactions and 2 genes.

reaction | equation | compartment | EC | gene rule | PMID
rxn00611_c0: sn-Glycerol-3-phosphate:NAD+ 2-oxidoreductase | H+ + NADH + Glycerone-phosphate → NAD + Glycerol-3-phosphate | cytosol | 1.1.1.8 | KDHFCO_05840 | -
rxn00612_c0: sn-Glycerol-3-phosphate:NADP+ 2-oxidoreductase | H+ + NADPH + Glycerone-phosphate → NADP + Glycerol-3-phosphate | cytosol | 1.1.1.94 | KDHFCO_05840 | -
rxn06043_c0: CTP:phosphatidate cytidyltransferase | CTP + 1,2-diacyl-sn-glycerol 3-phosphate ⇌ PPi + H+ + CDP-diacylglycerol | cytosol | 2.7.7.41 | KDHFCO_12530 | -
rxn08306_c0: CDP-diacylglycerol synthetase (n-C12:0) | CTP + 1,2-didodecanoyl-sn-glycerol 3-phosphate → PPi + H+ + CDP-1,2-didodecanoylglycerol | cytosol | 2.7.7.41 | KDHFCO_12530 | -
rxn08307_c0: CDP-diacylglycerol synthetase (n-C14:0) | CTP + 1,2-ditetradecanoyl-sn-glycerol 3-phosphate → PPi + H+ + CDP-1,2-ditetradecanoylglycerol | cytosol | 2.7.7.41 | KDHFCO_12530 | -
rxn08308_c0: CDP-diacylglycerol synthetase (n-C14:1) | CTP + 1,2-ditetradec-7-enoyl-sn-glycerol 3-phosphate → PPi + H+ + CDP-1,2-ditetradec-7-enoylglycerol | cytosol | 2.7.7.41 | KDHFCO_12530 | -
rxn08309_c0: CDP-diacylglycerol synthetase (n-C16:0) | CTP + 1,2-dihexadecanoyl-sn-glycerol 3-phosphate → PPi + H+ + CDP-1,2-dihexadecanoylglycerol | cytosol | 2.7.7.41 | KDHFCO_12530 | -
rxn08310_c0: CDP-diacylglycerol synthetase (n-C16:1) | CTP + 1,2-dihexadec-9-enoyl-sn-glycerol 3-phosphate → PPi + H+ + CDP-1,2-dihexadec-9-enoylglycerol | cytosol | 2.7.7.41 | KDHFCO_12530 | -
rxn08311_c0: CDP-diacylglycerol synthetase (n-C18:0) | CTP + 1,2-dioctadecanoyl-sn-glycerol 3-phosphate → PPi + H+ + CDP-1,2-dioctadecanoylglycerol | cytosol | 2.7.7.41 | KDHFCO_12530 | -
rxn08312_c0: CDP-diacylglycerol synthetase (n-C18:1) | CTP + 1,2-dioctadec-11-enoyl-sn-glycerol 3-phosphate → PPi + H+ + CDP-1,2-dioctadec-11-enoylglycerol | cytosol | 2.7.7.41 | KDHFCO_12530 | -
rxn10220_c0: isoheptadecanoyl-phosphatidate cytidylyltransferase | CTP + 1,2-diisoheptadecanoyl-sn-glycerol 3-phosphate ⇌ PPi + H+ + CDP-1,2-diisoheptadecanoylglycerol | cytosol | 2.7.7.41 | KDHFCO_12530 | -
rxn10221_c0: anteisoheptadecanoyl-phosphatidate cytidylyltransferase | CTP + 1,2-dianteisoheptadecanoyl-sn-glycerol 3-phosphate ⇌ PPi + H+ + CDP-1,2-dianteisoheptadecanoylglycerol | cytosol | 2.7.7.41 | KDHFCO_12530 | -
rxn10222_c0: isotetradecanoyl-phosphatidate cytidylyltransferase | CTP + 1,2-diisotetradecanoyl-sn-glycerol 3-phosphate ⇌ PPi + H+ + CDP-1,2-diisotetradecanoylglycerol | cytosol | 2.7.7.41 | KDHFCO_12530 | -
rxn10223_c0: isopentadecanoyl-phosphatidate cytidylyltransferase | CTP + 1,2-diisopentadecanoyl-sn-glycerol 3-phosphate ⇌ PPi + H+ + CDP-1,2-diisopentadecanoylglycerol | cytosol | 2.7.7.41 | KDHFCO_12530 | -
rxn10224_c0: anteisopentadecanoyl-phosphatidate cytidylyltransferase | CTP + 1,2-dianteisopentadecanoyl-sn-glycerol 3-phosphate ⇌ PPi + H+ + CDP-1,2-dianteisopentadecanoylglycerol | cytosol | 2.7.7.41 | KDHFCO_12530 | -
rxn10225_c0: isohexadecanoyl-phosphatidate cytidylyltransferase | CTP + 1,2-diisohexadecanoyl-sn-glycerol 3-phosphate ⇌ PPi + H+ + CDP-1,2-diisohexadecanoylglycerol | cytosol | 2.7.7.41 | KDHFCO_12530 | -
rxn10457_c0: CDP-2-O-(3'-hydroxy)geranyl-3-O-geranyl-sn-glycerol synthase | CTP + 2-O-(3’-hydroxy)geranyl-3-O-geranyl-sn-glycerol → PPi + CDP-2-O-(3’-hydroxy)geranyl-3-O-geranyl-sn-glycerol | cytosol | 2.7.7.41 | KDHFCO_12530 | -